3D05 (sirno/niche_expansion_data): Anaplerotic Reactions
Organism: an organism or community that the file does not name
7 reactions and 9 genes.
The model file names no subsystems; reactions are grouped by the subsystem or pathway that their identifiers have in BiGG, VMH, KEGG or MetaCyc, so a group may be only a fragment of its pathway.

- Isocitrate => Glyoxylate + Succinate in the cytosol. Isocitrate lyase (EC 4.1.3.1), encoded by SEED_fig_53246_47_peg_3140.
- Acetyl-CoA + Glyoxylate + H2O => CoA + H+ + L-Malate in the cytosol. Malate synthase (EC 2.3.3.9), encoded by SEED_fig_53246_47_peg_3141.
- L-Malate + NAD+ => CO2 + NADH + Pyruvate in the cytosol. Malic enzyme (NAD) (EC 1.1.1.39), encoded by SEED_fig_53246_47_peg_108 or SEED_fig_53246_47_peg_648.
- H2O + Diphosphate => H+ + 2 Phosphate in the cytosol. Inorganic diphosphatase (EC 3.6.1.1), encoded by SEED_fig_53246_47_peg_1820 or SEED_fig_53246_47_peg_3618 or SEED_fig_53246_47_peg_363.
- H2O + Inorganic triphosphate => H+ + Phosphate + Diphosphate in the cytosol. Inorganic triphosphatase (EC 3.6.1.25), encoded by SEED_fig_53246_47_peg_1820 or SEED_fig_53246_47_peg_363.
- CO2 + H2O + Phosphoenolpyruvate => H+ + Oxaloacetate + Phosphate in the cytosol. Phosphoenolpyruvate carboxylase (EC 4.1.1.31), encoded by SEED_fig_53246_47_peg_2874.
- ATP + Oxaloacetate => ADP + CO2 + Phosphoenolpyruvate in the cytosol. Phosphoenolpyruvate carboxykinase (EC 4.1.1.49), encoded by SEED_fig_53246_47_peg_2836.